Phosphatidylcholine Biosynthesis PC(18:3(6Z,9Z,12Z)/24:1(15Z)) (SMP0070226, PW071242)

Organism: Mus musculus
Category: Metabolite Pathway / Metabolic

Steps
1. PS(18:3(6Z,9Z,12Z)/24:1(15Z)) => Carbon dioxide + PE(18:3(6Z,9Z,12Z)/24:1(15Z)); catalysed by Phosphatidylserine decarboxylase proenzyme, mitochondrial (Pisd)
2. Transport: PE(18:3(6Z,9Z,12Z)/24:1(15Z)) [Endoplasmic Reticulum Membrane] => PE(18:3(6Z,9Z,12Z)/24:1(15Z)) [Mitochondrial membrane]
3. Transport: PE(18:3(6Z,9Z,12Z)/24:1(15Z)) [Mitochondrial Inner Membrane] => PE(18:3(6Z,9Z,12Z)/24:1(15Z)) [Mitochondrial membrane]
4. PE(18:3(6Z,9Z,12Z)/24:1(15Z)) + S-Adenosylmethionine => S-Adenosylhomocysteine + PE-NMe(18:3(6Z,9Z,12Z)/24:1(15Z)); catalysed by Phosphatidylethanolamine N-methyltransferase (Pemt)
5. PE-NMe(18:3(6Z,9Z,12Z)/24:1(15Z)) + S-Adenosylmethionine => S-Adenosylhomocysteine + PE-NMe2(18:3(6Z,9Z,12Z)/24:1(15Z)); catalysed by Phosphatidylethanolamine N-methyltransferase (Pemt); EC 2.1.1.71
6. PE-NMe2(18:3(6Z,9Z,12Z)/24:1(15Z)) + S-Adenosylmethionine => S-Adenosylhomocysteine + PC(18:3(6Z,9Z,12Z)/24:1(15Z)); catalysed by Phosphatidylethanolamine N-methyltransferase (Pemt); EC 2.1.1.71
7. Transport: PC(18:3(6Z,9Z,12Z)/24:1(15Z)) [Endoplasmic Reticulum Membrane] => PC(18:3(6Z,9Z,12Z)/24:1(15Z)) [Mitochondrial membrane]
8. Ethanolamine + Adenosine triphosphate => Adenosine diphosphate + Hydrogen Ion + O-Phosphoethanolamine; catalysed by Choline kinase alpha (Chka); EC 2.7.1.82
9. Cytidine triphosphate + O-Phosphoethanolamine => CDP-Ethanolamine + Pyrophosphate; catalysed by Ethanolamine-phosphate cytidylyltransferase (Pcyt2); EC 2.7.7.14
10. CDP-Ethanolamine + DG(18:3(6Z,9Z,12Z)/24:1(15Z)/0:0) => Cytidine monophosphate + PE(18:3(6Z,9Z,12Z)/24:1(15Z)); catalysed by Choline/ethanolaminephosphotransferase 1 (Cept1)
11. Choline + Adenosine triphosphate => Adenosine diphosphate + Phosphorylcholine; catalysed by Choline kinase alpha (Chka)
12. Cytidine triphosphate + Phosphorylcholine => CDP-Choline + Pyrophosphate; catalysed by Choline-phosphate cytidylyltransferase A (Pcyt1a); EC 2.7.7.15
13. CDP-Choline + DG(18:3(6Z,9Z,12Z)/24:1(15Z)/0:0) => Cytidine monophosphate + Hydrogen Ion + PC(18:3(6Z,9Z,12Z)/24:1(15Z)); catalysed by Choline/ethanolaminephosphotransferase 1 (Cept1)

Proteins
Choline-phosphate cytidylyltransferase A (Pcyt1a, P49586); Ethanolamine-phosphate cytidylyltransferase (Pcyt2, Q922E4); Choline kinase alpha (Chka, O54804); Choline/ethanolaminephosphotransferase 1 (Cept1, Q8BGS7); Phosphatidylethanolamine N-methyltransferase (Pemt, Q61907); Phosphatidylserine decarboxylase proenzyme, mitochondrial (Pisd, Q8BSF4)

Metabolites
Adenosine diphosphate; Adenosine triphosphate; CDP-Choline; CDP-Ethanolamine; Carbon dioxide; Choline; Cytidine monophosphate; Cytidine triphosphate; DG(18:3(6Z,9Z,12Z)/24:1(15Z)/0:0); Ethanolamine; Hydrogen Ion; O-Phosphoethanolamine; PC(18:3(6Z,9Z,12Z)/24:1(15Z)); PE(18:3(6Z,9Z,12Z)/24:1(15Z)); PE-NMe(18:3(6Z,9Z,12Z)/24:1(15Z)); PE-NMe2(18:3(6Z,9Z,12Z)/24:1(15Z)); PS(18:3(6Z,9Z,12Z)/24:1(15Z)); Phosphorylcholine; Pyrophosphate; S-Adenosylhomocysteine; S-Adenosylmethionine

Summary
Phosphatidylcholines (PC) are a class of phospholipids that incorporate a phosphocholine headgroup into a diacylglycerol backbone. They are the most abundant phospholipid in eukaryotic cell membranes and has both structural and signalling roles. In eukaryotes, there exist two phosphatidylcholine biosynthesis pathways: the Kennedy pathway and the methylation pathway. The Kennedy pathway begins with the direct phosphorylation of free choline into phosphocholine followed by conversion into CDP-choline and subsequently phosphatidylcholine. It is the major synthesis route in animals. The methylation pathway involves the 3 successive methylations of phosphatidylethanolamine to form phosphatidylcholine. The first reaction of the Kennedy pathway involves the cytosol-localized enzyme choline/ethanolamine kinase catalyzing the conversion of choline into phosphocholine. Second, choline-phosphate cytidylyltransferase, localized to the endoplasmic reticulum membrane, catalyzes the conversion of phosphocholine to CDP-choline. Last, choline/ethanolaminephosphotransferase catalyzes phosphatidylcholine biosynthesis from CDP-choline. It requires either magnesium or manganese ions as cofactors. A parallel Kennedy pathway forms phosphatidylethanolamine from ethanolamine - the only difference being a different enzyme, ethanolamine-phosphate cytidylyltransferase, catalyzing the second step. Phosphatidylethanolamine is also synthesized from phosphatidylserine in the mitochondrial membrane by phosphatidylserine decarboxylase. Phosphatidylethanolamine funnels into the methylation pathway in which phosphatidylethanolamine N-methyltransferase (PEMT) then catalyzes three sequential N-methylation steps to convert phosphatidylethanolamine to phosphatidylcholine. PEMT uses S-adenosyl-L-methionine as a methyl donor.

References
PMID 15489334, PMID 21183079, PMID 19468303, PMID 15161093, PMID 12693553